Biosynthesis of siderophore group nonribosomal peptides - Rhodococcus sp. PD04
KEGG pathway rhpd01053
Organism: Rhodococcus sp. PD04 (Prokaryotes > Bacteria > Actinomycetota > Rhodococcus)
Derived from the reference map by orthology, which does not show that the pathway is active here.
Only part of this genome's gene assignments is listed here.
Class: Metabolism > Metabolism of terpenoids and polyketides

[Reactions]
- Chorismate <=> Isochorismate (R01717, EC 5.4.4.2). Catalysed by isochorismate synthase: U9J23_03500, U9J23_20530.
- (2S,3S)-2,3-Dihydro-2,3-dihydroxybenzoate => 2,3-Dihydroxybenzoate. (2S,3S)-2,3-Dihydro-2,3-dihydroxybenzoate + NAD+ <=> 2,3-Dihydroxybenzoate + NADH + H+ (R01505, EC 1.3.1.28). Catalysed by 2,3-dihydro-2,3-dihydroxybenzoate dehydrogenase: U9J23_03495.
- 2,3-Dihydroxybenzoate => Enterochelin. 6 ATP + 3 2,3-Dihydroxybenzoate + 3 L-Serine <=> Enterochelin + 6 AMP + 6 Diphosphate (R07644, EC 6.3.2.14). Catalysed by enterobactin synthetase component D / holo-[acyl-carrier protein] synthase: npt (U9J23_09840); 2,3-dihydroxybenzoate---[aryl-carrier protein] ligase: U9J23_03490.
